outputB (diCenzo-GC/Tn-Core): Sulfur metabolism
Organism: an organism or community that the file does not name
3 reactions and 3 genes.
The model file names no subsystems; reactions are grouped by the subsystem or pathway that their identifiers have in BiGG, VMH, KEGG or MetaCyc, so a group may be only a fragment of its pathway.

1. adenosine 3',5'-bisphosphate,sulfite:oxidized-thioredoxin oxidoreductase (rxn05239_c0), EC 1.8.4.8
   trdrd + 3-phosphoadenylylsulfate => trdox + Sulfite + Adenosine 3-5-bisphosphate  (cytosol)
   Genes: smc00092 and smc00092

2. hydrogen-sulfide:NADP+ oxidoreductase (rxn00623_c0), EC 1.8.1.2, 1.8.2.2
   3 H2O + 3 NADP + H2S <=> 4 H+ + Sulfite + 3 NADPH  (cytosol)
   Genes: smc02124 and unknown gene

3. Sulfite:oxygen oxidoreductase (rxn00383), EC 1.8.3.1
   H2O + Sulfite + O2 <=> H+ + H2O2 + Sulfate  (cytosol)
   Genes: smc04049